One subsystem of Listeria_monocytogenes_FSL_R2_561 (opencobra/cobratoolbox), a genome-scale metabolic model of Listeria monocytogenes: 4 reactions and 5 genes.

1. alanyl aminopeptidase (cys-gly), EC 3.4.11.1, 3.4.11.2, 3.4.11.23
   H2O + L-cysteinylglycine → Glycine + L-cysteine  (cytosol)
   Genes: 393126.8.peg.1431 or 393126.8.peg.1793

2. Gamma-glutamylcysteine synthetase, EC 6.3.2.2
   ATP + L-glutamate(1-) + L-cysteine → H+ + phosphate + ADP + gamma-L-Glutamyl-L-cysteine  (cytosol)
   Genes: 393126.8.peg.2879

3. glutathione synthetase, EC 6.3.2.3
   ATP + Glycine + gamma-L-Glutamyl-L-cysteine → H+ + phosphate + ADP + Reduced glutathione  (cytosol)
   Genes: 393126.8.peg.2879

4. glutathione disulfide reductase
   NADP+ + 2 Reduced glutathione ⇌ H+ + NADPH + Oxidized glutathione  (cytosol)
   Genes: 393126.8.peg.932 or 393126.8.peg.1511

Subsystem: Glutathione metabolism